One subsystem of Listeria_innocua_Clip11262_SEED_model (yw595/SEED), a genome-scale metabolic model of Listeria innocua Clip11262: 9 reactions and 8 genes.

reaction | equation | compartment | EC | gene rule | PMID
Chorismate pyruvate-lyase (amino-accepting) | L-Glutamine + Chorismate => Pyruvate + L-Glutamate + H+ + Anthranilate | cytosol | 4.1.3.27 | peg.1662 and peg.1663 | -
N-(5-Phospho-D-ribosyl)anthranilate:pyrophosphate | Anthranilate + PRPP => PPi + N-5-phosphoribosyl-anthranilate | cytosol | 2.4.2.18 | peg.1661 | -
N-(5-Phospho-beta-D-ribosyl)anthranilate ketol-isomerase | N-5-phosphoribosyl-anthranilate <=> 1-(2-carboxyphenylamino)-1-deoxyribulose 5-phosphate | cytosol | 5.3.1.24 | peg.1659 | -
1-(2-Carboxyphenylamino)-1-deoxy-D-ribulose-5-phosphate | H+ + 1-(2-carboxyphenylamino)-1-deoxyribulose 5-phosphate => H2O + CO2 + Indoleglycerol phosphate | cytosol | 4.1.1.48 | peg.1660 | -
L-Serine hydro-lyase (adding indoleglycerol-phosphate) | L-Serine + Indoleglycerol phosphate <=> H2O + L-Tryptophan + Glyceraldehyde3-phosphate | cytosol | 4.2.1.20 | peg.1657 and peg.1658 | -
L-Serine hydro-lyase (adding indoleglycerol-phosphate) | L-Serine + indol <=> H2O + L-Tryptophan | cytosol | 4.2.1.122, 4.2.1.20 | peg.1657 and peg.1658 | -
(1S,2R)-1-C-(indol-3-yl)glycerol 3-phosphate | Indoleglycerol phosphate <=> Glyceraldehyde3-phosphate + indol | cytosol | 4.2.1.20 | peg.1657 and peg.1658 | -
N-(5'-Phospho-D-ribosylformimino)-5-amino-1- | phosphoribosylformiminoaicar-phosphate <=> phosphoribulosylformimino-AICAR-phosphate | cytosol | 5.3.1.16 | peg.569 | -
Chorismate pyruvate-lyase (amino-accepting) | NH3 + Chorismate => H2O + Pyruvate + H+ + Anthranilate | cytosol | 4.1.3.27 | peg.1662 and peg.1663 | -

Genes: peg.1660, peg.1657, peg.1658, peg.1662, peg.1663, peg.569, peg.1661, peg.1659

Subsystem: Tryptophan synthesis